One subsystem of Gut microbiome atlas model msp_0388, a genome-scale metabolic model of Faecalibacterium prausnitzii 3 (metagenomic species pangenome msp_0388): 18 reactions.
The model file names no subsystems; reactions are grouped by the subsystem or pathway that their identifiers have in BiGG, VMH, KEGG or MetaCyc, so a group may be only a fragment of its pathway.

1. L-Tyrosine:tRNA(Tyr) ligase (AMP-forming), EC 6.1.1.1
   ATP + H+ + L-Tyrosine + tRNA(Tyr) → PPi + AMP + L-Tyrosyl-tRNA(Tyr)  (cytosol)

2. L-Alanine:tRNA(Ala) ligase (AMP-forming), EC 6.1.1.7
   ATP + L-Alanine + H+ + tRNA(Ala) → PPi + AMP + L-Alanyl-tRNA  (cytosol)

3. L-Arginine:tRNA(Arg) ligase (AMP-forming), EC 6.1.1.19
   ATP + L-Arginine + H+ + tRNA(Arg) → PPi + AMP + L-Arginyl-tRNA  (cytosol)

4. L-Asparagine:tRNA(Asn) ligase (AMP-forming), EC 6.1.1.22
   ATP + H+ + L-Asparagine + tRNA(Asn) → PPi + AMP + Asn-tRNA(Asn)  (cytosol)

5. L-Cysteine:tRNA(Cys) ligase (AMP-forming), EC 6.1.1.16
   ATP + H+ + L-Cysteine + tRNA(Cys) → PPi + AMP + L-Cysteinyl-tRNA(Cys)  (cytosol)

6. L-Glutamine:tRNA(Gln) ligase (AMP-forming), EC 6.1.1.18
   ATP + L-Glutamine + H+ + tRNA(Gln) → PPi + AMP + Gln-tRNA(Gln)  (cytosol)

7. Glycine:tRNA(Gly) ligase (AMP-forming), EC 6.1.1.14
   ATP + Glycine + H+ + tRNA(Gly) → PPi + AMP + Glycyl-tRNA(Gly)  (cytosol)

8. L-Histidine:tRNA(His) ligase (AMP-forming), EC 6.1.1.21
   ATP + H+ + L-Histidine + tRNA(His) → PPi + AMP + L-Histidyl-tRNA(His)  (cytosol)

9. L-Isoleucine:tRNA(Ile) ligase (AMP-forming), EC 6.1.1.5
   ATP + H+ + L-Isoleucine + tRNA(Ile) → PPi + AMP + L-Isoleucyl-tRNA(Ile)  (cytosol)

10. L-Leucine:tRNA(Leu) ligase (AMP-forming), EC 6.1.1.4
   ATP + H+ + L-Leucine + tRNA(Leu) → PPi + AMP + L-Leucyl-tRNA  (cytosol)

11. L-Methionine:tRNAMet ligase (AMP-forming), EC 6.1.1.10
   ATP + L-Methionine + H+ + tRNA(Met) → PPi + AMP + L-Methionyl-tRNA  (cytosol)

12. L-Phenylalanine:tRNA(Ala) ligase (AMP-forming), EC 6.1.1.20
   ATP + L-Phenylalanine + H+ + tRNA(Phe) → PPi + AMP + L-Phenylalanyl-tRNA(Phe)  (cytosol)

13. L-Proline:tRNA(Pro) ligase (AMP-forming), EC 6.1.1.15
   ATP + H+ + L-Proline + tRNA(Pro) → PPi + AMP + L-Prolyl-tRNA(Pro)  (cytosol)

14. L-Serine:tRNA(Ser) ligase (AMP-forming), EC 6.1.1.11
   ATP + L-Serine + tRNA(Ser) → PPi + AMP + L-Seryl-tRNA(Ser)  (cytosol)

15. L-Threonine:tRNA(Thr) ligase (AMP-forming), EC 6.1.1.3
   ATP + L-Threonine + tRNA(Thr) → PPi + AMP + L-Threonyl-tRNA(Thr)  (cytosol)

16. L-Tryptophan -tRNA(Trp) ligase (AMP-forming), EC 6.1.1.2
   ATP + L-Tryptophan + H+ + tRNA(Trp) → PPi + AMP + L-Tryptophanyl-tRNA(Trp)  (cytosol)

17. L-Valine:tRNAVal ligase (AMP-forming), EC 6.1.1.9
   ATP + H+ + L-Valine + tRNA(Val) → PPi + AMP + L-Valyl-tRNA(Val)  (cytosol)

18. L-Aspartate:tRNA(Asp) ligase (AMP-forming), EC 6.1.1.12, 6.1.1.23
   ATP + L-Aspartate + H+ + tRNA(Asp) → PPi + AMP + L-Aspartyl-tRNA(Asp)  (cytosol)

Subsystem: Aminoacyl-tRNA biosynthesis